Gut microbiome atlas model msp_0110: Reactions with no subsystem (part 1 of 3)
Organism: Bilophila wadsworthia (metagenomic species pangenome msp_0110)
608 reactions.

reaction | equation | compartment | EC | gene rule | PMID
4-(4-Deoxy-beta-D-gluc-4-enuronosyl)-D-galacturonate lyase | 4-(4-Deoxy-beta-D-gluc-4-enuronosyl)-D-galacturonate => 2 5-Dehydro-4-deoxy-D-glucuronate | cytosol | 4.2.2.6 | - | -
Triphosphate phosphohydrolase | Phosphate + PPi => H2O + Triphosphate | cytosol | 3.6.1.25, 3.6.1.1 | - | -
ATP:polyphosphate phosphotransferase | ADP + H+ + Triphosphate => ATP + PPi | cytosol | 2.7.4.1 | - | -
adenylate kinase (Inorganic triphosphate) | AMP + H+ + Triphosphate <=> ADP + PPi | cytosol | 2.7.4.3 | - | -
S-Adenosyl-L-homocysteine aminohydrolase | NH3 + S-Inosyl-L-homocysteine => H2O + S-Adenosyl-homocysteine + H+ | cytosol | 3.5.4.28 | - | -
S-Adenosyl-L-methionine:uroporphyrin-III C-methyltransferase | 2 S-Adenosyl-L-methionine + 2 H+ + Uroporphyrin III <=> 2 S-Adenosyl-homocysteine + Sirohydrochlorin | cytosol | 2.1.1.107 | - | -
S-adenosyl-L-methionine:arsenite As-methyltransferase | S-Adenosyl-L-methionine + Arsenite <=> S-Adenosyl-homocysteine + 2 H+ + Methylarsonate | cytosol | 2.1.1.137 | - | -
S-adenosyl-L-methionine:cobalt-factor-II C20-methyltransferase | S-Adenosyl-L-methionine + Cobalt-precorrin 2 <=> S-Adenosyl-homocysteine + H+ + Cobalt-precorrin 3 | cytosol | 2.1.1.151 | - | -
uroporphyrinogen methyltransferase | 2 S-Adenosyl-L-methionine + UroporphyrinogenIII <=> 2 S-Adenosyl-homocysteine + 4 H+ + Sirohydrochlorin | cytosol | 2.1.1.107 | - | -
sirohydrochlorin ferrochelatase | Fe2+ + Sirohydrochlorin <=> 2 H+ + Siroheme | cytosol | - | - | -
Biomass_Bacteria | 54.613 H2O + 59.98 ATP + 0.001787 NAD + 4.5e-05 NADH + 0.000335 NADPH + 0.000112 NADP + 0.000168 CoA + 0.01128 NH3 + 0.000223 FAD + 0.000223 Pyridoxal phosphate + 0.000223 S-Adenosyl-L-methionine + 0.000279 Acetyl-CoA + 0.2557 L-Glutamate + 0.000223 Heme + 0.003008 Mn2+ + 0.5953 Glycine + 0.003008 Zn2+ + 0.4991 L-Alanine + 0.2091 GTP + 0.3334 L-Lysine + 0.2342 L-Aspartate + 0.000223 GSH + 0.00376 Sulfate + 0.2874 L-Arginine + 0.1298 CTP + 0.2557 L-Glutamine + 0.2097 L-Serine + 0.000223 TPP + 0.003008 Cu2+ + 0.1493 L-Methionine + 0.1401 UTP + 0.004512 Ca2+ + 0.05523 L-Tryptophan + 0.18 L-Phenylalanine + 0.134 L-Tyrosine + 3.1e-05 Malonyl-CoA + 9.8e-05 Succinyl-CoA + 0.08899 L-Cysteine + 0.000223 Tetrahydrofolate + 0.004512 Cl- + 0.4378 L-Leucine + 0.02481 dATP + 0.03327 Putrescine + 0.0921 L-Histidine + 0.000223 5-10-Methylenetetrahydrofolate + 0.2148 L-Proline + 0.2342 L-Asparagine + 0.003008 Co2+ + 0.4119 L-Valine + 0.2465 L-Threonine + 0.000223 10-Formyltetrahydrofolate + 0.000223 Chorismate + 0.000223 Riboflavin + 0.02561 dGTP + 0.007519 Mg + 0.006744 Spermidine + 0.2823 L-Isoleucine + 0.000223 5-Methyltetrahydrofolate + 0.02561 dCTP + 0.02481 TTP + 0.000223 Siroheme + 5.5e-05 Bactoprenyl diphosphate + 0.006767 Fe2+ + 0.006767 fe3 + 0.001345 two linked disacharide tripeptide murein units (uncrosslinked, middle of chain) + 0.000605 two disacharide linked murein units, tripeptide crosslinked tetrapeptide (A2pm->D-ala) (middle of chain) + 0.005381 two linked disacharide tetrapeptide murein units (uncrosslinked, middle of chain) + 0.005448 two disacharide linked murein units, tetrapeptide corsslinked tetrapeptide (A2pm->D-ala) (middle of chain) + 0.000673 three disacharide linked murein units (tetrapeptide crosslinked tetrapeptide (A2pm->D-ala) & tetrapeptide corsslinked tetrapeptide (A2pm->D-ala)) (middle of chain) => 59.81 ADP + 58.8062 Phosphate + 0.7498 PPi + 59.81 H+ + Biomass | cytosol | - | - | -
2,3-Diaminopropionate ammonia-lyase | H2O + H+ + 2,3-Diaminopropionate => 2 NH3 + Pyruvate | cytosol | 4.3.1.15 | - | -
Cystathionine L-homocysteine-lyase (deaminating) | H2O + Cystathionine <=> NH3 + Pyruvate + Homocysteine | cytosol | 4.4.1.8 | - | -
2-Acetolactate pyruvate-lyase (carboxylating) | TPP + ALCTT <=> Pyruvate + 2-Hydroxyethyl-ThPP | cytosol | 2.2.1.6 | - | -
(2S)-2-{[1-(R)-carboxyethyl]amino}pentanoate dehydrogenase (NAD+, | NADH + Pyruvate + H+ + L-Norvaline => H2O + NAD + (2S)-2-{[1-(R)-Carboxyethyl]amino}pentanoate | cytosol | 1.5.1.28 | - | -
rxn05938 | CoA + Pyruvate + Oxidizedferredoxin => CO2 + Acetyl-CoA + H+ + Reducedferredoxin | cytosol | 1.2.7.1 | - | -
Acetyl-CoA:maltose O-acetyltransferase | Acetyl-CoA + Maltose => CoA + Acetyl-maltose | cytosol | 2.3.1.79 | - | -
Acetyl-CoA:kanamycin-B N6'-acetyltransferase | Acetyl-CoA + Bekanamycin => CoA + H+ + N6'-Acetylkanamycin-B | cytosol | 2.3.1.82 | - | -
dTDP-4-acetamido-4,6-dideoxy-D-glucose:2-oxoglutarate | CoA + 2-Oxoglutarate + H+ + dTDP-4-acetamido-4,6-dideoxy-D-glucose <=> Acetyl-CoA + L-Glutamate + dTDP-4-oxo-6-deoxy-D-glucose | cytosol | 2.6.1.33 | - | -
Acetyl-CoA:chloramphenicol O3-acetyltransferase | Acetyl-CoA + Chloramphenicol => CoA + Chloramphenicol 3-acetate | cytosol | 2.3.1.28 | - | -
Acyl-CoA:beta-D-galactoside 6-acetyltransferase | Acetyl-CoA + beta-D-Galactoside => CoA + 6-Acetyl-beta-D-galactoside | cytosol | 2.3.1.18 | - | -
acetyl-CoA:2-arylethylamine N-acetyltransferase | Acetyl-CoA + 2-Arylethylamine => CoA + N-Acetyl-2-arylethylamine | cytosol | 2.3.1.87 | - | -
Acetyl-CoA:2-deoxystreptamine-antibiotic N3'-acetyltransferase | Acetyl-CoA + 2-Deoxystreptamine antibiotic => CoA + N3'-Acetyl-2-deoxystreptamine antibiotic | cytosol | 2.3.1.81 | - | -
Acetyl-CoA:carbon-dioxide ligase (ADP-forming) | Acetyl-CoA + Carboxybiotin-carboxyl-carrier protein => Malonyl-CoA + Holo-[carboxylase] | cytosol | 6.4.1.2 | - | -
biotin-carboxyl-carrier-protein:carbon-dioxide ligase (ADP-forming) | ATP + H2CO3 + Holo-[carboxylase] <=> ADP + Phosphate + H+ + Carboxybiotin-carboxyl-carrier protein | cytosol | 6.3.4.14 | - | -
D-glucose O-acetyltransferase | Acetyl-CoA + D-Glucose => CoA + 6-Acetyl-D-glucose | cytosol | 2.3.1.79 | - | -
Spermidine acetyltransferase (N8) | Acetyl-CoA + Spermidine => CoA + H+ + N8-Acetylspermidine | cytosol | 2.3.1.57 | - | -
Spermidine acetyltransferase (spermine) | 2 Acetyl-CoA + Spermine => 2 CoA + 2 H+ + N1,N12-Diacetylspermine | cytosol | 2.3.1.57 | - | -
Acetyl-CoA:histone acetyltransferase | Acetyl-CoA + Histone-L-lysine => CoA + Acetylhistone | cytosol | 2.3.1.48 | - | -
Enoyl-CoA hydratase/aldolase | H2O + 4-Coumaroyl-CoA <=> Acetyl-CoA + p-Hydroxybenzaldehyde | cytosol | - | - | -
4-hydroxybenzoyl-CoA formation | H2O + NAD + CoA + 4-Coumaroyl-CoA <=> NADH + Acetyl-CoA + H+ + 4-hydroxybenoyl-CoA | cytosol | - | - | -
acetyl-CoA:phosphinothricin N-acetyltransferase | Acetyl-CoA + Phosphinothricin <=> CoA + N-Acetylphinothricin | cytosol | 2.3.1.183 | - | -
4-hydroxybenzoate formation | H2O + 4-hydroxybenoyl-CoA <=> CoA + H+ + 4-Hydroxybenzoate | cytosol | - | - | -
4-hydroxy-benzyl-alcohol dehydrogenase | NAD + 4-Hydroxy-benzylalcohol <=> NADH + H+ + p-Hydroxybenzaldehyde | cytosol | - | - | -
10-Formyltetrahydrofolate:L-glutamate ligase (ADP-forming) | ATP + L-Glutamate + 10-Formyltetrahydrofolate => ADP + Phosphate + H+ + 10-Formyl-THF-L-glutamate | cytosol | 6.3.2.12, 6.3.2.17 | - | -
10-Formyltetrahydrofolyl L-glutamate:L-glutamate gamma-ligase | ATP + L-Glutamate + 10-Formyl-THF-L-glutamate => ADP + Phosphate + H+ + 10-Formyl-THF-polyglutamate | cytosol | 6.3.2.17 | - | -
4-Hydroxy-L-glutamate:2-oxoglutarate aminotransferase | 2-Oxoglutarate + 4-Hydroxy-L-glutamate <=> L-Glutamate + 4-Hydroxy-2-oxoglutarate | cytosol | 2.6.1.23, 2.6.1.1 | - | -
L-Glutamate:ferredoxin oxidoreductase (transaminating) | 2 L-Glutamate + Oxidizedferredoxin <=> 2-Oxoglutarate + L-Glutamine + 2 H+ + Reducedferredoxin | cytosol | 1.4.7.1 | - | -
Oxalosuccinate:NADP+ oxidoreductase (decarboxylating) | NADPH + CO2 + 2-Oxoglutarate => NADP + 2 H+ + Oxalosuccinate | cytosol | 1.1.1.42 | - | -
2-oxoglutarate synthase (rev) | CO2 + H+ + Succinyl-CoA + Reducedferredoxin <=> CoA + 2-Oxoglutarate + Oxidizedferredoxin | cytosol | 1.2.7.3 | - | -
rxn11732 | NADH + 2-Oxoglutarate + H+ => NAD + 2-Hydroxyglutarate | cytosol | 1.1.1.95 | - | -
rxn11735 | ATP + 2-Oxoglutarate + H2CO3 => ADP + Phosphate + H+ + Oxalosuccinate | cytosol | 6.4.1.7 | - | -
D-Lysine:2-oxoglutarate aminotransferase | 2-Oxoglutarate + D-Lysine <=> L-Glutamate + 2-Oxo-6-aminocaproate | cytosol | 2.6.1.21 | - | -
Reduced ferredoxin:H+ oxidoreductase | 2 Oxidizedferredoxin + H2 => 2 H+ + 2 Reducedferredoxin | cytosol | 1.12.7.2 | - | -
Ferredoxin:NADP+ oxidoreductase | NADP + H+ + Reducedferredoxin <=> NADPH + Oxidizedferredoxin | cytosol | 1.18.1.2 | - | -
2-oxobutanoate:ferredoxin 2-oxidoreductase (CoA-propionylating) | CoA + 2-Oxobutyrate + Oxidizedferredoxin <=> CO2 + H+ + Propionyl-CoA + Reducedferredoxin | cytosol | 1.2.7.1, 1.2.7.2 | - | -
3-(indol-3-yl)pyruvate:ferredoxin oxidoreductase | CO2 + H+ + S-2-(Indol-3-yl)acetyl-CoA + Reducedferredoxin => CoA + Indolepyruvate + Oxidizedferredoxin | cytosol | 1.2.7.8 | - | -
Phosphoenolpyruvate:protein-L-histidine N-pros-phosphotransferase | Pyruvate + H+ + Protein N-pros-phosphohistidine => Phosphoenolpyruvate + Protein histidine | cytosol | 2.7.3.9 | - | -
CTP:pyruvate O2-phosphotransferase | Phosphoenolpyruvate + CDP => Pyruvate + CTP | cytosol | 2.7.1.40 | - | -
PDH2 | CoA + Pyruvate + FMN + H+ => CO2 + Acetyl-CoA + FMNH2 | cytosol | 1.2.7.1 | - | -
TMDSf | 5-10-Methylenetetrahydrofolate + dUMP + FMNH2 <=> FMN + Tetrahydrofolate + dTMP | cytosol | 2.1.1.45 | - | -
5,6,7,8-Tetrahydrofolate:NAD+ oxidoreductase | NAD + Tetrahydrofolate => NADH + 3 H+ + Folate | cytosol | 1.5.1.3 | - | -
5,6,7,8-Tetrahydrofolate:NADP+ oxidoreductase | NADP + Tetrahydrofolate => NADPH + 3 H+ + Folate | cytosol | 1.5.1.3 | - | -
glycine-cleavage system (lipoamide) irreversible, mitochondrial | Tetrahydrofolate + S-aminomethyldihydrolipoamide <=> NH3 + 5-10-Methylenetetrahydrofolate + Dihydrolipoamide | cytosol | 2.1.2.10 | - | -
5-Methyltetrahyfrofolate:(acceptor) oxidoreductase | 5-10-Methylenetetrahydrofolate + FADH2 <=> FAD + 5-Methyltetrahydrofolate | cytosol | 1.5.1.20, 1.7.99.5 | - | -
5,10-Methylenetetrahydrofolate:tRNA-UpsiC | 5-10-Methylenetetrahydrofolate + FADH2 + tRNA UpsiC => FAD + Tetrahydrofolate + tRNA TpsiC | cytosol | 2.1.1.74 | - | -
Dihydrolipoamide:NAD+ oxidoreductase | NAD + Dihydrolipoamide <=> NADH + H+ + Lipoamide | cytosol | 1.8.1.4 | - | -
glycine-cleavage complex (lipoamide), mitochondrial | Glycine + H+ + Lipoamide <=> CO2 + S-aminomethyldihydrolipoamide | cytosol | 1.4.4.2 | - | -
(S)-2-methylbutanoyl-CoA:enzyme N6-(dihydrolipoyl)lysine | Dihydrolipoamide + 2-Methylbutyryl-CoA <=> CoA + S-(2-Methylbutanoyl)-dihydrolipoamide | cytosol | 2.3.1.168 | - | -
3-methylbutanoyl-CoA:enzyme N6-(dihydrolipoyl)lysine | Dihydrolipoamide + Isovaleryl-CoA <=> CoA + S-(3-Methylbutanoyl)-dihydrolipoamide | cytosol | 2.3.1.168 | - | -
4-oxalcitromalate aldolase | 4-oxalcitromalate <=> Pyruvate + Oxaloacetate | cytosol | 4.1.3.17 | - | -
Hypothetical enzyme | H2O + Pyruvate + Glyceraldehyde3-phosphate => Phosphate + CO2 + 1-Deoxy-D-xylulose | cytosol | - | - | -
thiazole synthesis from xylulose | L-Tyrosine + L-Cysteine + 1-Deoxy-D-xylulose => H2O + CO2 + NH3 + Pyruvate + 2 H+ + 4-Methyl-5--2-hydroxyethyl-thiazole + 4-Hydroxy-benzylalcohol | cytosol | - | - | -
rxn90004 | Pyruvate + dCTP <=> Phosphoenolpyruvate + dCDP | cytosol | 2.7.1.40 | - | -
UTP:pyruvate O2-phosphotransferase | UDP + Phosphoenolpyruvate => Pyruvate + UTP | cytosol | 2.7.1.40 | - | -
rxn90005 | Pyruvate + TTP <=> Phosphoenolpyruvate + dTDP | cytosol | 2.7.1.40 | - | -
ITP:pyruvate O2-phosphotransferase | Phosphoenolpyruvate + IDP => Pyruvate + ITP | cytosol | 2.7.1.40 | - | -
ITP:D-fructose-6-phosphate 1-phosphotransferase | ITP + D-fructose-6-phosphate => IDP + D-fructose-1,6-bisphosphate | cytosol | 2.7.1.11 | - | -
adentylate kinase (ITP) | AMP + ITP <=> ADP + IDP | cytosol | 2.7.4.3 | - | -
ITP:Sedoheptulose 7-phosphate 1-phosphotransferase | ITP + Sedoheptulose7-phosphate => IDP + Sedoheptulose 1,7-bisphosphate | cytosol | 2.7.1.11 | - | -
UTP:D-fructose-6-phosphate 1-phosphotransferase | UTP + D-fructose-6-phosphate => UDP + D-fructose-1,6-bisphosphate | cytosol | 2.7.1.11 | - | -
UTP:Sedoheptulose 7-phosphate 1-phosphotransferase | UTP + Sedoheptulose7-phosphate => UDP + Sedoheptulose 1,7-bisphosphate | cytosol | 2.7.1.11 | - | -
UDP-N-acetylglucosamine diphosphorylase | UTP + N-Acetyl-D-glucosamine1-phosphate <=> PPi + UDP-N-acetyl-D-galactosamine | cytosol | 2.7.7.23 | - | -
UDP-N-acetyl-D-galactosamine pyrophosphohydrolase (periplasm) | H2O + UDP-N-acetyl-D-galactosamine => UMP + N-Acetyl-D-galactosamine 1-phosphate | cytosol | 3.6.1.45 | - | -
UDPMurAc(oyl-L-Ala-D-gamma-Glu-L-Lys-D-Ala-D-Ala):undecaprenyl- | Undecaprenylphosphate + UDP-N-acetylmuramoyl-L-alanyl-D-glutamyl-L-lysyl-D-alanyl-D-alanine <=> UMP + N-acetylmuramoyl-L-alanyl-D-glutamyl-L-lysyl-D-alanyl-D-alanine-diphosphoundecaprenol | cytosol | 2.7.8.13 | - | -
UDP-N-acetylglucosamine-N-acetylmuramyl-(pentapeptide)pyrophosphoryl-undecaprenol N-acetylglucosamine transferase | UDP-N-acetylglucosamine + N-acetylmuramoyl-L-alanyl-D-glutamyl-L-lysyl-D-alanyl-D-alanine-diphosphoundecaprenol <=> UDP + Undecaprenyl-diphospho-N-acetylmuramoyl-(N-acetylglucosamine)-L-alanyl-D-glutamyl-L-lysyl-D-alanyl-D-alanine | cytosol | 2.4.1.227 | - | -
Undecaprenyl-diphospho-N-acetylmuramoyl-(N-acetylglucosamine)- | ATP + NH3 + Undecaprenyl-diphospho-N-acetylmuramoyl-(N-acetylglucosamine)-L-alanyl-D-glutamyl-L-lysyl-D-alanyl-D-alanine => ADP + Phosphate + H+ + Undecaprenyl-diphospho-N-acetylmuramoyl-(N-acetylglucosamine)-L-alanyl-D-glutaminyl-L-lysyl-D-alanyl-D-alanine | cytosol | 6.3.1.2 | - | -
N-acetyl-D-galactosamine 1-phosphatase (periplasm) | H2O + N-Acetyl-D-galactosamine 1-phosphate => Phosphate + H+ + N-Acetyl-D-chondrosamine | cytosol | 3.1.3.10 | - | -
L-aspartate:NAD+ oxidoreductase (deaminating) | NADH + NH3 + Oxaloacetate + H+ => H2O + NAD + L-Aspartate | cytosol | 1.4.1.21 | - | -
L-aspartate:NADP+ oxidoreductase (deaminating) | NADPH + NH3 + Oxaloacetate + H+ => H2O + NADP + L-Aspartate | cytosol | 1.4.1.21 | - | -
CTP:D-fructose-6-phosphate 1-phosphotransferase | CTP + D-fructose-6-phosphate => CDP + D-fructose-1,6-bisphosphate | cytosol | 2.7.1.11 | - | -
CTP:Sedoheptulose 7-phosphate 1-phosphotransferase | CTP + Sedoheptulose7-phosphate => CDP + Sedoheptulose 1,7-bisphosphate | cytosol | 2.7.1.11 | - | -
CTP:N-acylneuraminate cytidylyltransferase | CTP + N-Acylneuraminate => PPi + CMP-N-acylneuraminate | cytosol | 2.7.7.43 | - | -
CDP-diacylglycerol synthetase (n-C12:0) | CTP + 1,2-didodecanoyl-sn-glycerol 3-phosphate <=> PPi + CDP-1,2-didodecanoylglycerol | cytosol | 2.7.7.41 | - | -
Phosphatidylglycerol synthase (n-C12:0) | Glycerol-3-phosphate + CDP-1,2-didodecanoylglycerol <=> CMP + Phosphatidylglycerophosphate didodecanoyl | cytosol | 2.7.8.5 | - | -
phosphatidylglycerol phosphate phosphatase (n-C14:0) | H2O + Phosphatidylglycerophosphate didodecanoyl => Phosphate + H+ + Phosphatidylglycerol didodecanoyl | cytosol | 3.1.3.27 | - | -
Phosphatidylserine syntase (n-C12:0) | L-Serine + CDP-1,2-didodecanoylglycerol => CMP + H+ + phosphatidylserine didodecanoyl | cytosol | 2.7.8.8 | - | -
Phosphatidylserine decarboxylase (n-C12:0) | 2 H+ + phosphatidylserine didodecanoyl <=> CO2 + phosphatidylethanolamine didodecanoyl | cytosol | 4.1.1.65 | - | -
CDP-diacylglycerol synthetase (n-C14:0) | CTP + 1,2-ditetradecanoyl-sn-glycerol 3-phosphate <=> PPi + CDP-1,2-ditetradecanoylglycerol | cytosol | 2.7.7.41 | - | -
Phosphatidylglycerol synthase (n-C14:0) | Glycerol-3-phosphate + CDP-1,2-ditetradecanoylglycerol <=> CMP + Phosphatidylglycerophosphate ditetradecanoyl | cytosol | 2.7.8.5 | - | -
phosphatidylglycerol phosphate phosphatase (n-C14:0) | H2O + Phosphatidylglycerophosphate ditetradecanoyl => Phosphate + H+ + Phosphatidylglycerol ditetradecanoyl | cytosol | 3.1.3.27 | - | -
Phosphatidylserine syntase (n-C14:0) | L-Serine + CDP-1,2-ditetradecanoylglycerol => CMP + H+ + phosphatidylserine ditetradecanoyl | cytosol | 2.7.8.8 | - | -
Phosphatidylserine decarboxylase (n-C14:0) | 2 H+ + phosphatidylserine ditetradecanoyl <=> CO2 + phosphatidylethanolamine ditetradecanoyl | cytosol | 4.1.1.65 | - | -
CDP-diacylglycerol synthetase (n-C14:1) | CTP + 1,2-ditetradec-7-enoyl-sn-glycerol 3-phosphate <=> PPi + CDP-1,2-ditetradec-7-enoylglycerol | cytosol | 2.7.7.41 | - | -
Phosphatidylglycerol synthase (n-C14:1) | Glycerol-3-phosphate + CDP-1,2-ditetradec-7-enoylglycerol <=> CMP + Phosphatidylglycerophosphate ditetradec-7-enoyl | cytosol | 2.7.8.5 | - | -
phosphatidylglycerol phosphate phosphatase (n-C14:1) | H2O + Phosphatidylglycerophosphate ditetradec-7-enoyl => Phosphate + H+ + Phosphatidylglycerol ditetradec-7-enoyl | cytosol | 3.1.3.27 | - | -
Phosphatidylserine syntase (n-C14:1) | L-Serine + CDP-1,2-ditetradec-7-enoylglycerol => CMP + H+ + phosphatidylserine ditetradec-7-enoyl | cytosol | 2.7.8.8 | - | -
Phosphatidylserine decarboxylase (n-C14:1) | 2 H+ + phosphatidylserine ditetradec-7-enoyl <=> CO2 + phosphatidylethanolamine ditetradec-7-enoyl | cytosol | 4.1.1.65 | - | -
CDP-diacylglycerol synthetase (n-C16:0) | CTP + 1,2-dihexadecanoyl-sn-glycerol 3-phosphate <=> PPi + CDP-1,2-dihexadecanoylglycerol | cytosol | 2.7.7.41 | - | -
Phosphatidylglycerol synthase (n-C16:0) | Glycerol-3-phosphate + CDP-1,2-dihexadecanoylglycerol => CMP + Phosphatidylglycerophosphate dihexadecanoyl | cytosol | 2.7.8.5 | - | -
phosphatidylglycerol phosphate phosphatase (n-C16:0) | H2O + Phosphatidylglycerophosphate dihexadecanoyl => Phosphate + H+ + Phosphatidylglycerol dihexadecanoyl | cytosol | 3.1.3.27 | - | -
Phosphatidylserine syntase (n-C16:0) | L-Serine + CDP-1,2-dihexadecanoylglycerol => CMP + H+ + phosphatidylserine dihexadecanoyl | cytosol | 2.7.8.8 | - | -
Phosphatidylserine decarboxylase (n-C16:0) | 2 H+ + phosphatidylserine dihexadecanoyl <=> CO2 + phosphatidylethanolamine dihexadecanoyl | cytosol | 4.1.1.65 | - | -
CDP-diacylglycerol synthetase (n-C16:1) | CTP + 1,2-dihexadec-9-enoyl-sn-glycerol 3-phosphate <=> PPi + CDP-1,2-dihexadec-9-enoylglycerol | cytosol | 2.7.7.41 | - | -
Phosphatidylglycerol synthase (n-C16:1) | Glycerol-3-phosphate + CDP-1,2-dihexadec-9-enoylglycerol <=> CMP + Phosphatidylglycerophosphate dihexadec-9-enoyl | cytosol | 2.7.8.5 | - | -
phosphatidylglycerol phosphate phosphatase (n-C16:1) | H2O + Phosphatidylglycerophosphate dihexadec-9-enoyl => Phosphate + H+ + Phosphatidylglycerol dihexadec-9-enoyl | cytosol | 3.1.3.27 | - | -
cyclopropane fatty acid synthase (Phosphatidylglycerol, n-C16:0) | 2 S-Adenosyl-L-methionine + Phosphatidylglycerol dihexadec-9-enoyl => 2 S-Adenosyl-homocysteine + 2 H+ + cyclopropane phosphatidylglycerol dihexadec-9,10-cyclo-anoyl | cytosol | 2.1.1.79 | - | -
Phosphatidylserine syntase (n-C16:1) | L-Serine + CDP-1,2-dihexadec-9-enoylglycerol => CMP + H+ + phosphatidylserine dihexadec-9-enoyl | cytosol | 2.7.8.8 | - | -
Phosphatidylserine decarboxylase (n-C16:1) | 2 H+ + phosphatidylserine dihexadec-9-enoyl <=> CO2 + phosphatidylethanolamine dihexadec-9enoyl | cytosol | 4.1.1.65 | - | -
cyclopropane fatty acid synthase (Phosphatidylethanolamine, n-C16:0) | 2 S-Adenosyl-L-methionine + phosphatidylethanolamine dihexadec-9enoyl => 2 S-Adenosyl-homocysteine + 3 H+ + cyclopropane phosphatidylethanolamine dihexadec-9,10-cyclo-anoyl | cytosol | 2.1.1.79 | - | -
CDP-diacylglycerol synthetase (n-C18:0) | CTP + 1,2-dioctadecanoyl-sn-glycerol 3-phosphate <=> PPi + CDP-1,2-dioctadecanoylglycerol | cytosol | 2.7.7.41 | - | -
Phosphatidylglycerol synthase (n-C18:0) | Glycerol-3-phosphate + CDP-1,2-dioctadecanoylglycerol <=> CMP + Phosphatidylglycerophosphate dioctadecanoyl | cytosol | 2.7.8.5 | - | -
phosphatidylglycerol phosphate phosphatase (n-C18:0) | H2O + Phosphatidylglycerophosphate dioctadecanoyl => Phosphate + H+ + Phosphatidylglycerol dioctadecanoyl | cytosol | 3.1.3.27 | - | -
Phosphatidylserine syntase (n-C18:0) | L-Serine + CDP-1,2-dioctadecanoylglycerol => CMP + H+ + phosphatidylserine dioctadecanoyl | cytosol | 2.7.8.8 | - | -
Phosphatidylserine decarboxylase (n-C18:0) | 2 H+ + phosphatidylserine dioctadecanoyl <=> CO2 + phosphatidylethanolamine dioctadecanoyl | cytosol | 4.1.1.65 | - | -
CDP-diacylglycerol synthetase (n-C18:1) | CTP + 1,2-dioctadec-11-enoyl-sn-glycerol 3-phosphate <=> PPi + CDP-1,2-dioctadec-11-enoylglycerol | cytosol | 2.7.7.41 | - | -
Phosphatidylglycerol synthase (n-C18:1) | Glycerol-3-phosphate + CDP-1,2-dioctadec-11-enoylglycerol <=> CMP + Phosphatidylglycerophosphate dioctadec-11-enoyl | cytosol | 2.7.8.5 | - | -
phosphatidylglycerol phosphate phosphatase (n-C18:1) | H2O + Phosphatidylglycerophosphate dioctadec-11-enoyl => Phosphate + H+ + Phosphatidylglycerol dioctadec-11-enoyl | cytosol | 3.1.3.27 | - | -
cyclopropane fatty acid synthase (Phosphatidylglycerol, n-C18:0) | 2 S-Adenosyl-L-methionine + Phosphatidylglycerol dioctadec-11-enoyl => 2 S-Adenosyl-homocysteine + 2 H+ + cyclopropane phosphatidylglycerol dioctadec-11,12-cyclo-anoyl | cytosol | 2.1.1.79 | - | -
Phosphatidylserine syntase (n-C18:1) | L-Serine + CDP-1,2-dioctadec-11-enoylglycerol => CMP + H+ + phosphatidylserine dioctadec-11-enoyl | cytosol | 2.7.8.8 | - | -
Phosphatidylserine decarboxylase (n-C18:1) | 2 H+ + phosphatidylserine dioctadec-11-enoyl <=> CO2 + phosphatidylethanolamine dioctadec-11-enoyl | cytosol | 4.1.1.65 | - | -
cyclopropane fatty acid synthase (Phosphatidylethanolamine, n-C18:0) | 2 S-Adenosyl-L-methionine + phosphatidylethanolamine dioctadec-11-enoyl => 2 S-Adenosyl-homocysteine + 3 H+ + cyclopropane phosphatidylethanolamine dioctadec-11,12-cyclo-anoyl | cytosol | 2.1.1.79 | - | -
ribonucleoside-triphosphate reductase (CTP) (flavodoxin) | CTP + flavodoxin (reduced) <=> H2O + dCTP + flavodoxin (oxidized) | cytosol | - | - | -
flavodoxin reductase (NADPH) | NADPH + H+ + flavodoxin (oxidized) <=> NADP + flavodoxin (reduced) | cytosol | 1.18.1.2 | - | -
ribonucleoside-triphosphate reductase (ATP) (flavodoxin) | ATP + flavodoxin (reduced) <=> H2O + dATP + flavodoxin (oxidized) | cytosol | - | - | -
rxn90003 | H+ + dATP + 3-Phosphoglycerate <=> dADP + 1,3-Bisphospho-D-glycerate | cytosol | 2.7.2.3 | - | -
rxn90002 | H+ + 3-Phosphoglycerate + dGTP <=> 1,3-Bisphospho-D-glycerate + dGDP | cytosol | 2.7.2.3 | - | -
phosphopantothenate-cysteine ligase | CTP + L-Cysteine + 4-phosphopantothenate => Phosphate + H+ + CDP + (R)-4'-Phosphopantothenoyl-L-cysteine | cytosol | 6.3.2.5 | - | -
isoheptadecanoyl-phosphatidate cytidylyltransferase | CTP + 1,2-diisoheptadecanoyl-sn-glycerol 3-phosphate <=> PPi + CDP-1,2-diisoheptadecanoylglycerol | cytosol | 2.7.7.41 | - | -
isoheptadecanoyl-CDPdiacylglycerol-serine O-phosphatidyltransferase | L-Serine + CDP-1,2-diisoheptadecanoylglycerol => CMP + H+ + Diisoheptadecanoylphosphatidylserine | cytosol | 2.7.8.8 | - | -
isoheptadecanoyl-CDPdiacylglycerol:sn-glycerol-3-phosphate 3-phosphatidyltransferase | Glycerol-3-phosphate + CDP-1,2-diisoheptadecanoylglycerol => CMP + Diisoheptadecanoylphosphatidylglycerophosphate | cytosol | 2.7.8.5 | - | -
isoheptadecanoyl-Phosphatidylglycerophosphate phosphohydrolase | H2O + Diisoheptadecanoylphosphatidylglycerophosphate => Phosphate + H+ + Diisoheptadecanoylphosphatidylglycerol | cytosol | 3.1.3.27 | - | -
anteisoheptadecanoyl-phosphatidate cytidylyltransferase | CTP + 1,2-dianteisoheptadecanoyl-sn-glycerol 3-phosphate <=> PPi + CDP-1,2-dianteisoheptadecanoylglycerol | cytosol | 2.7.7.41 | - | -
anteisoheptadecanoyl-CDPdiacylglycerol-serine O-phosphatidyltransferase | L-Serine + CDP-1,2-dianteisoheptadecanoylglycerol => CMP + H+ + Dianteisoheptadecanoylphosphatidylserine | cytosol | 2.7.8.8 | - | -
anteisoheptadecanoyl-CDPdiacylglycerol:sn-glycerol-3-phosphate 3-phosphatidyltransferase | Glycerol-3-phosphate + CDP-1,2-dianteisoheptadecanoylglycerol => CMP + Dianteisoheptadecanoylphosphatidylglycerophosphate | cytosol | 2.7.8.5 | - | -
anteisoheptadecanoyl-Phosphatidylglycerophosphate phosphohydrolase | H2O + Dianteisoheptadecanoylphosphatidylglycerophosphate => Phosphate + H+ + Dianteisoheptadecanoylphosphatidylglycerol | cytosol | 3.1.3.27 | - | -
isotetradecanoyl-phosphatidate cytidylyltransferase | CTP + 1,2-diisotetradecanoyl-sn-glycerol 3-phosphate <=> PPi + CDP-1,2-diisotetradecanoylglycerol | cytosol | 2.7.7.41 | - | -
isotetradecanoyl-CDPdiacylglycerol-serine O-phosphatidyltransferase | L-Serine + CDP-1,2-diisotetradecanoylglycerol => CMP + H+ + Diisotetradecanoylphosphatidylserine | cytosol | 2.7.8.8 | - | -
isotetradecanoyl-CDPdiacylglycerol:sn-glycerol-3-phosphate 3-phosphatidyltransferase | Glycerol-3-phosphate + CDP-1,2-diisotetradecanoylglycerol => CMP + Diisotetradecanoylphosphatidylglycerophosphate | cytosol | 2.7.8.5 | - | -
isotetradecanoyl-Phosphatidylglycerophosphate phosphohydrolase | H2O + Diisotetradecanoylphosphatidylglycerophosphate => Phosphate + H+ + Diisotetradecanoylphosphatidylglycerol | cytosol | 3.1.3.27 | - | -
isopentadecanoyl-phosphatidate cytidylyltransferase | CTP + 1,2-diisopentadecanoyl-sn-glycerol 3-phosphate <=> PPi + CDP-1,2-diisopentadecanoylglycerol | cytosol | 2.7.7.41 | - | -
isopentadecanoyl-CDPdiacylglycerol-serine O-phosphatidyltransferase | L-Serine + CDP-1,2-diisopentadecanoylglycerol => CMP + H+ + Diisopentadecanoylphosphatidylserine | cytosol | 2.7.8.8 | - | -
isopentadecanoyl-CDPdiacylglycerol:sn-glycerol-3-phosphate 3-phosphatidyltransferase | Glycerol-3-phosphate + CDP-1,2-diisopentadecanoylglycerol => CMP + Diisopentadecanoylphosphatidylglycerophosphate | cytosol | 2.7.8.5 | - | -
isopentadecanoyl-Phosphatidylglycerophosphate phosphohydrolase | H2O + Diisopentadecanoylphosphatidylglycerophosphate => Phosphate + H+ + Diisopentadecanoylphosphatidylglycerol | cytosol | 3.1.3.27 | - | -
anteisopentadecanoyl-phosphatidate cytidylyltransferase | CTP + 1,2-dianteisopentadecanoyl-sn-glycerol 3-phosphate <=> PPi + CDP-1,2-dianteisopentadecanoylglycerol | cytosol | 2.7.7.41 | - | -
anteisopentadecanoyl-CDPdiacylglycerol-serine O-phosphatidyltransferase | L-Serine + CDP-1,2-dianteisopentadecanoylglycerol => CMP + H+ + Dianteisopentadecanoylphosphatidylserine | cytosol | 2.7.8.8 | - | -
anteisopentadecanoyl-CDPdiacylglycerol:sn-glycerol-3-phosphate 3-phosphatidyltransferase | Glycerol-3-phosphate + CDP-1,2-dianteisopentadecanoylglycerol => CMP + Dianteisopentadecanoylphosphatidylglycerophosphate | cytosol | 2.7.8.5 | - | -
anteisopentadecanoyl-Phosphatidylglycerophosphate phosphohydrolase | H2O + Dianteisopentadecanoylphosphatidylglycerophosphate => Phosphate + H+ + Dianteisopentadecanoylphosphatidylglycerol | cytosol | 3.1.3.27 | - | -
isohexadecanoyl-phosphatidate cytidylyltransferase | CTP + 1,2-diisohexadecanoyl-sn-glycerol 3-phosphate <=> PPi + CDP-1,2-diisohexadecanoylglycerol | cytosol | 2.7.7.41 | - | -
isohexadecanoyl-CDPdiacylglycerol-serine O-phosphatidyltransferase | L-Serine + CDP-1,2-diisohexadecanoylglycerol => CMP + H+ + Diisohexadecanoylphosphatidylserine | cytosol | 2.7.8.8 | - | -
isohexadecanoyl-CDPdiacylglycerol:sn-glycerol-3-phosphate 3-phosphatidyltransferase | Glycerol-3-phosphate + CDP-1,2-diisohexadecanoylglycerol => CMP + Diisohexadecanoylphosphatidylglycerophosphate | cytosol | 2.7.8.5 | - | -
isohexadecanoyl-Phosphatidylglycerophosphate phosphohydrolase | H2O + Diisohexadecanoylphosphatidylglycerophosphate => Phosphate + H+ + Diisohexadecanoylphosphatidylglycerol | cytosol | 3.1.3.27 | - | -
(S)-2-Aceto-2-hydroxybutanoate pyruvate-lyase (carboxylating) | 2-Oxobutyrate + 2-Hydroxyethyl-ThPP => TPP + 2-Aceto-2-hydroxybutanoate | cytosol | 2.2.1.6 | - | -
D-xylulose-5-phosphate:thiamin diphosphate | TPP + D-Xylulose5-phosphate <=> Glyceraldehyde3-phosphate + 2-(1,2-Dihydroxyethyl)-TPP | cytosol | 2.2.1.1, 2.2.1.3 | - | -
D-Sedoheptulose-7-phosphate:thiamin diphosphate | TPP + Sedoheptulose7-phosphate <=> ribose-5-phosphate + 2-(1,2-Dihydroxyethyl)-TPP | cytosol | 2.2.1.1 | - | -
thiamin diphosphatase, extracellular | 2 H2O + TPP => 2 Phosphate + 2 H+ + Thiamin | cytosol | 3.1.3.2 | - | -
Acetamide amidohydrolase | H2O + Acetamide => NH3 + Acetate | cytosol | 3.5.1.4 | - | -
Acetyl-CoA:glycine C-acetyltransferase | CoA + 2-Amino-acetoacetate => Acetyl-CoA + Glycine | cytosol | 2.3.1.29 | - | -
Glycodeoxycholate amidohydrolase | H2O + Glycodeoxycholate <=> Glycine + Deoxycholate | cytosol | 3.5.1.24 | - | -
acetyl-phosphate ammonia:thioredoxin disulfide | Phosphate + Glycine + 2 H+ + trdrd => H2O + NH3 + Acetylphosphate + trdox | cytosol | 1.21.4.2 | - | -
acetyl-phosphate methylamine:thioredoxin disulfide | H2O + Methanamine + Acetylphosphate + trdox <=> Phosphate + 2 H+ + Sarcosine + trdrd | cytosol | 1.21.4.3 | - | -
sarcosine:oxygen oxidoreductase (deaminating) | H2O + O2 + Sarcosine => H2O2 + Glyoxalate + Methanamine | cytosol | 1.4.3.19 | - | -
APSPTi | APS + trdrd => AMP + Sulfite + trdox | cytosol | 1.8.4.10 | - | -
peptide-L-methionine:thioredoxin-disulfide S-oxidoreductase | H2O + trdox + Peptide-L-methionine <=> trdrd + Peptide-L-methionine (S)-S-oxide | cytosol | 1.8.4.11 | - | -
cysteine synthase (Thiosulfate) | H2S2O3 + O-Acetyl-L-serine + trdrd => Acetate + Sulfite + L-Cysteine + trdox | cytosol | 4.2.99.8, 2.5.1.47, 2.5.1.49 | - | -
L-methionine:thioredoxin-disulfide S-oxidoreductase | H2O + L-Methionine + trdox <=> trdrd + L-Methionine (S)-S-oxide | cytosol | 1.8.4.11, 1.8.4.13 | - | -
2'-Deoxyribonucleoside diphosphate:oxidized-thioredoxin | trdrd + Ribonucleoside diphosphate => H2O + 2'-Deoxyribonucleoside diphosphate + trdox | cytosol | 1.17.4.1 | - | -
peptide-methionine:thioredoxin-disulfide S-oxidoreductase | H2O + trdox + Peptide-L-methionine <=> trdrd + Peptide-L-methionine (R)-S-oxide | cytosol | 1.8.4.12 | - | -
2'-Deoxyribonucleoside triphosphate:oxydized-thioredoxin | Ribonucleoside triphosphate + trdrd => H2O + 2'-Deoxyribonucleoside triphosphate + trdox | cytosol | 1.17.4.2 | - | -
acetyl-phosphate trimethylamine:thioredoxin disulfide | Phosphate + 2 H+ + BET + trdrd => H2O + Acetylphosphate + (CH3)3N + trdox | cytosol | 1.21.4.4 | - | -
Taurodeoxycholate amidohydrolase | H2O + Taurodeoxycholate <=> Taurine + Deoxycholate | cytosol | 3.5.1.24 | - | -
D-Fructose-2,6-bisphosphate 2-phosphohydrolase | H2O + D-Fructose 2,6-bisphosphate => Phosphate + H+ + D-fructose-6-phosphate | cytosol | 3.1.3.46 | - | -
Pyrophosphate:D-fructose-6-phosphate 1-phosphotransferase | PPi + D-fructose-6-phosphate => Phosphate + H+ + D-fructose-1,6-bisphosphate | cytosol | 2.7.1.90 | - | -
D-Glucose-6-phosphate ketol-isomerase | D-glucose-6-phosphate <=> D-fructose-6-phosphate | cytosol | 5.3.1.9 | - | -
D-Mannose-6-phosphate ketol-isomerase | D-mannose-6-phosphate <=> D-fructose-6-phosphate | cytosol | 5.3.1.8 | - | -
trans-1,2-dihydrobenzene-1,2-diol:NADP+ oxidoreductase | NADP + trans-1,2-Dihydrobenzene-1,2-diol => NADPH + H+ + Catechol | cytosol | 1.3.1.20 | - | -
Glycerophosphodiester glycerophosphohydrolase | H2O + Glycerophosphodiester => Alcohol + Glycerol-3-phosphate | cytosol | 3.1.4.46 | - | -
thiol-containing-reductant:hydroperoxide oxidoreductase | H2O + Alcohol + R-S-S-R => 2 RSH + ROOH | cytosol | 1.11.1.15 | - | -
thiol-containing-reductant:hydroperoxide oxidoreductase | 2 RSH + ROOH <=> H2O + ROH + R-S-S-R | cytosol | 1.11.1.15 | - | -
G3POA_BS | Glycerol-3-phosphate + 0.1 Palmitoyl-CoA + 0.03 strcoa + 0.03 Myristoyl-CoA + 0.07 fa11coa + 0.17 fa12coa + 0.01 fa1coa + 0.2 fa3coa + 0.34 fa4coa + 0.05 fa6coa <=> CoA + 0.01 1ag3p_BS | cytosol | 2.3.1.15 | - | -
glycerol-3-phosphate O-acyltransferase | Glycerol-3-phosphate + 0.1 Palmitoyl-CoA + 0.03 strcoa + 0.03 Myristoyl-CoA + 0.07 Iso-C17:0 CoA + 0.17 Anteiso-C17:0 CoA + 0.01 Iso-C14:0 CoA + 0.2 Iso-C15:0 CoA + 0.34 Anteiso-C15:0 CoA + 0.05 Iso-C16:0 CoA <=> CoA + 0.01 1ag3p_BS | cytosol | 2.3.1.15 | - | -
glycerol-3-phosphate acyltransferase (C12:0) | Glycerol-3-phosphate + Dodecanoyl-ACP => ACP + 1-dodecanoyl-sn-glycerol 3-phosphate | cytosol | 2.3.1.15 | - | -
tetradecanoyl-ACP:[acyl-carrier-protein] transferase | CoA + Myristoyl-ACP <=> Myristoyl-CoA + ACP | cytosol | 2.3.1.1 | - | -
myristoyl-glycerol-3-phosphate O-acyltransferase | Glycerol-3-phosphate + Myristoyl-CoA => CoA + 1-tetradecanoyl-sn-glycerol 3-phosphate | cytosol | 2.3.1.15 | - | -
1-tetradecanoyl-sn-glycerol 3-phosphate O-acyltransferase (n-C14:0) | Myristoyl-ACP + 1-tetradecanoyl-sn-glycerol 3-phosphate => ACP + 1,2-ditetradecanoyl-sn-glycerol 3-phosphate | cytosol | 2.3.1.51 | - | -
acyl-[acyl-carrier-protein] synthetase (n-C14:0) | ATP + H+ + Myristic acid + ACP <=> PPi + AMP + Myristoyl-ACP | cytosol | 6.2.1.20 | - | -
glycerol-3-phosphate acyltransferase (C14:0) | Glycerol-3-phosphate + Myristoyl-ACP => ACP + 1-tetradecanoyl-sn-glycerol 3-phosphate | cytosol | 2.3.1.15 | - | -
acyl-[acyl-carrier-protein] synthetase  (n-C14:1) | ATP + H+ + ACP + tetradecenoate <=> PPi + AMP + Tetradecenoyl-ACP | cytosol | 6.2.1.20 | - | -
1-tetradec-7-enoyl-sn-glycerol 3-phosphate O-acyltransferase (n-C14:1) | Tetradecenoyl-ACP + 1-tetradec-7-enoyl-sn-glycerol 3-phosphate <=> ACP + 1,2-ditetradec-7-enoyl-sn-glycerol 3-phosphate | cytosol | 2.3.1.51 | - | -
acyl-[acyl-carrier-protein] synthetase  (n-C16:0) | ATP + H+ + Palmitate + ACP <=> PPi + AMP + Palmitoyl-ACP | cytosol | 6.2.1.20 | - | -
1-hexadecanoyl-sn-glycerol 3-phosphate O-acyltransferase (n-C16:0) | Palmitoyl-ACP + 1-hexadecanoyl-sn-glycerol 3-phosphate => ACP + 1,2-dihexadecanoyl-sn-glycerol 3-phosphate | cytosol | 2.3.1.51 | - | -
acyl-[acyl-carrier-protein] synthetase  (n-C16:1) | ATP + H+ + ACP + hexadecenoate <=> PPi + AMP + Hexadecenoyl-ACP | cytosol | 6.2.1.20 | - | -
1-hexadec-7-enoyl-sn-glycerol 3-phosphate O-acyltransferase (n-C16:1) | Hexadecenoyl-ACP + 1-hexadec-9-enoyl-sn-glycerol 3-phosphate => ACP + 1,2-dihexadec-9-enoyl-sn-glycerol 3-phosphate | cytosol | 2.3.1.51 | - | -